Carbon metabolism - Nocardioides mesophilus
KEGG pathway nmes01200
Organism: Nocardioides mesophilus (Prokaryotes > Bacteria > Actinomycetota > Nocardioides)
Projected from a reference pathway through KEGG orthologs, so not all of it need apply to this organism.
Class: Pathway map

## Pentose phosphate pathway (Pentose phosphate cycle) (module M00004, complete in this genome)
(1) beta-D-Glucose 6-phosphate => D-Glucono-1,5-lactone 6-phosphate. beta-D-Glucose 6-phosphate + NADP+ <=> D-Glucono-1,5-lactone 6-phosphate + NADPH + H+ (R02736, EC 1.1.1.363, 1.1.1.49). Catalysed by glucose-6-phosphate 1-dehydrogenase: H9L09_06560, zwf (H9L09_09965), zwf (H9L09_12990), H9L09_21180. Alternatively: beta-D-Glucose 6-phosphate + NAD+ <=> D-Glucono-1,5-lactone 6-phosphate + NADH + H+ (R10907, EC 1.1.1.363). Catalysed by glucose-6-phosphate 1-dehydrogenase: H9L09_06560, zwf, H9L09_21180.
(2) D-Glucono-1,5-lactone 6-phosphate => 6-Phospho-D-gluconate. D-Glucono-1,5-lactone 6-phosphate + H2O <=> 6-Phospho-D-gluconate (R02035, EC 3.1.1.31). Catalysed by 6-phosphogluconolactonase: pgl (H9L09_21190).
(3) 6-Phospho-D-gluconate => D-Ribulose 5-phosphate. 6-Phospho-D-gluconate + NADP+ <=> D-Ribulose 5-phosphate + CO2 + NADPH + H+ (R01528, EC 1.1.1.44). Catalysed by 6-phosphogluconate dehydrogenase: gnd (H9L09_09090). Alternatively: 6-Phospho-D-gluconate + NAD+ <=> D-Ribulose 5-phosphate + CO2 + NADH + H+ (R10221, EC 1.1.1.343). Catalysed by 6-phosphogluconate dehydrogenase: gnd.
(4) D-Ribulose 5-phosphate <=> D-Xylulose 5-phosphate (R01529, EC 5.1.3.1). Catalysed by ribulose-phosphate 3-epimerase: rpe (H9L09_19255).
(5) From the product of step 3: D-Ribulose 5-phosphate <=> D-Ribose 5-phosphate. D-Ribose 5-phosphate <=> D-Ribulose 5-phosphate (R01056, EC 5.3.1.6). Catalysed by ribose 5-phosphate isomerase B: H9L09_02830.
(6) D-Ribose 5-phosphate + D-Xylulose 5-phosphate <=> Sedoheptulose 7-phosphate + D-Glyceraldehyde 3-phosphate. Sedoheptulose 7-phosphate + D-Glyceraldehyde 3-phosphate <=> D-Ribose 5-phosphate + D-Xylulose 5-phosphate (R01641, EC 2.2.1.1). Catalysed by transketolase: H9L09_05495, H9L09_05500, H9L09_21165.
(7) Sedoheptulose 7-phosphate + D-Glyceraldehyde 3-phosphate <=> D-Erythrose 4-phosphate + D-Fructose 6-phosphate (R08575, EC 2.2.1.2). Catalysed by transaldolase: tal (H9L09_21170).
(8) D-Erythrose 4-phosphate + D-Xylulose 5-phosphate <=> D-Fructose 6-phosphate + D-Glyceraldehyde 3-phosphate. D-Fructose 6-phosphate + D-Glyceraldehyde 3-phosphate <=> D-Erythrose 4-phosphate + D-Xylulose 5-phosphate (R01067, EC 2.2.1.1). Catalysed by transketolase: H9L09_05495, H9L09_05500, H9L09_21165.
(9) D-Fructose 6-phosphate <=> alpha-D-Glucose 6-phosphate. alpha-D-Glucose 6-phosphate <=> D-Fructose 6-phosphate (R13199, EC 5.3.1.9). Catalysed by glucose-6-phosphate isomerase: H9L09_21175.
(10) alpha-D-Glucose 6-phosphate <=> beta-D-Glucose 6-phosphate (R02739, EC 5.3.1.9). Catalysed by glucose-6-phosphate isomerase: H9L09_21175.

## Glycolysis (Embden-Meyerhof pathway), glucose => pyruvate (module M00001, complete in this genome)
(1) alpha-D-Glucose => alpha-D-Glucose 6-phosphate. ATP + alpha-D-Glucose <=> ADP + alpha-D-Glucose 6-phosphate (R01786, EC 2.7.1.2). Catalysed by glucokinase: H9L09_01250, H9L09_06740. Alternatively: Polyphosphate + alpha-D-Glucose <=> Polyphosphate + alpha-D-Glucose 6-phosphate (R02189, EC 2.7.1.63). Catalysed by polyphosphate glucokinase: H9L09_20120.
(2) alpha-D-Glucose 6-phosphate <=> D-Fructose 6-phosphate. Reaction R13199 (H9L09_21175), as in step 9 of module M00004.
(3) D-Fructose 6-phosphate => D-Fructose 1,6-bisphosphate. ATP + D-Fructose 6-phosphate <=> ADP + D-Fructose 1,6-bisphosphate (R00756, EC 2.7.1.11). Catalysed by ATP-dependent phosphofructokinase / diphosphate-dependent phosphofructokinase: H9L09_01130.
(4) D-Fructose 1,6-bisphosphate <=> Glycerone phosphate + D-Glyceraldehyde 3-phosphate (R01068, EC 4.1.2.13). Catalysed by fructose 1,6-bisphosphate aldolase/phosphatase: H9L09_03265; fructose-bisphosphate aldolase, class II: fbaA (H9L09_07510).
(5) Glycerone phosphate <=> D-Glyceraldehyde 3-phosphate. D-Glyceraldehyde 3-phosphate <=> Glycerone phosphate (R01015, EC 5.3.1.1). Catalysed by triosephosphate isomerase (TIM): H9L09_21205.
(6) D-Glyceraldehyde 3-phosphate <=> 3-Phospho-D-glyceroyl phosphate. D-Glyceraldehyde 3-phosphate + Orthophosphate + NAD+ <=> 3-Phospho-D-glyceroyl phosphate + NADH + H+ (R01061, EC 1.2.1.12). Catalysed by glyceraldehyde 3-phosphate dehydrogenase (phosphorylating): gap (H9L09_21215).
(7) 3-Phospho-D-glyceroyl phosphate <=> 3-Phospho-D-glycerate. ATP + 3-Phospho-D-glycerate <=> ADP + 3-Phospho-D-glyceroyl phosphate (R01512, EC 2.7.2.3). Catalysed by phosphoglycerate kinase: H9L09_21210.
(8) 3-Phospho-D-glycerate <=> 2-Phospho-D-glycerate. 2-Phospho-D-glycerate <=> 3-Phospho-D-glycerate (R01518, EC 5.4.2.11). Catalysed by 2,3-bisphosphoglycerate-dependent phosphoglycerate mutase: H9L09_05665.
(9) 2-Phospho-D-glycerate <=> Phosphoenolpyruvate. 2-Phospho-D-glycerate <=> Phosphoenolpyruvate + H2O (R00658, EC 4.2.1.11). Catalysed by enolase 1/2/3: eno (H9L09_13645).
(10) Phosphoenolpyruvate => Pyruvate. ATP + Pyruvate <=> ADP + Phosphoenolpyruvate (R00200, EC 2.7.1.40). Catalysed by pyruvate kinase: pyk (H9L09_00665).

## Entner-Doudoroff pathway, glucose-6P => glyceraldehyde-3P + pyruvate (module M00008, complete in this genome)
(1) beta-D-Glucose 6-phosphate => D-Glucono-1,5-lactone 6-phosphate. Reaction R02736 (H9L09_06560, zwf, H9L09_21180), as in step 1 of module M00004.
(2) D-Glucono-1,5-lactone 6-phosphate => 6-Phospho-D-gluconate. Reaction R02035 (pgl), as in step 2 of module M00004.
(3) 6-Phospho-D-gluconate => 2-Dehydro-3-deoxy-6-phospho-D-gluconate. 6-Phospho-D-gluconate <=> 2-Dehydro-3-deoxy-6-phospho-D-gluconate + H2O (R02036, EC 4.2.1.12). Catalysed by phosphogluconate dehydratase: H9L09_09960.
(4) 2-Dehydro-3-deoxy-6-phospho-D-gluconate <=> D-Glyceraldehyde 3-phosphate + Pyruvate (R05605, EC 4.1.2.14). Catalysed by 2-dehydro-3-deoxyphosphogluconate aldolase / (4S)-4-hydroxy-2-oxoglutarate aldolase: eda (H9L09_09955).

## Glycine cleavage system (module M00621, complete in this genome)
(1) Glycine + Lipoylprotein <=> [Protein]-S8-aminomethyldihydrolipoyllysine + CO2 (R03425, EC 1.4.4.2). Catalysed by glycine cleavage system P protein (glycine dehydrogenase): gcvP (H9L09_20030).
(2) [Protein]-S8-aminomethyldihydrolipoyllysine + Tetrahydrofolate <=> Dihydrolipoylprotein + 5,10-Methylenetetrahydrofolate + Ammonia (R04125, EC 2.1.2.10). Catalysed by glycine cleavage system T protein (aminomethyltransferase): gcvT (H9L09_01560).
(3) Dihydrolipoylprotein => Lipoylprotein. Dihydrolipoylprotein + NAD+ <=> Lipoylprotein + NADH + H+ (R03815, EC 1.8.1.4). Catalysed by dihydrolipoyl dehydrogenase: lpdA (H9L09_01575), lpdA (H9L09_18595).
(4) From the substrate of step 2: Glycine + Tetrahydrofolate => Ammonia + 5,10-Methylenetetrahydrofolate. Glycine + Tetrahydrofolate + NAD+ <=> 5,10-Methylenetetrahydrofolate + Ammonia + CO2 + NADH + H+ (R01221, EC 1.4.1.27). Catalysed by glycine cleavage system P protein (glycine dehydrogenase): gcvP; dihydrolipoyl dehydrogenase: lpdA; glycine cleavage system T protein (aminomethyltransferase): gcvT; glycine cleavage system H protein: gcvH (H9L09_20005).

## Serine biosynthesis, glycerate-3P => serine (module M00020, complete in this genome)
(1) 3-Phospho-D-glycerate => 3-Phosphonooxypyruvate. 3-Phospho-D-glycerate + NAD+ <=> 3-Phosphonooxypyruvate + NADH + H+ (R01513, EC 1.1.1.95). Catalysed by D-3-phosphoglycerate dehydrogenase / 2-oxoglutarate reductase: serA (H9L09_09765), H9L09_16350.
(2) 3-Phosphonooxypyruvate => O-Phospho-L-serine. O-Phospho-L-serine + 2-Oxoglutarate <=> 3-Phosphonooxypyruvate + L-Glutamate (R04173, EC 2.6.1.52). Catalysed by phosphoserine aminotransferase: H9L09_04815.
(3) O-Phospho-L-serine => L-Serine. O-Phospho-L-serine + H2O <=> L-Serine + Orthophosphate (R00582, EC 3.1.3.3). Catalysed by phosphoserine phosphatase: serB (H9L09_20975).

## Citrate cycle, first carbon oxidation, oxaloacetate => 2-oxoglutarate (module M00010, complete in this genome)
(1) Oxaloacetate + Acetyl-CoA <=> Citrate. Citrate + CoA <=> Acetyl-CoA + H2O + Oxaloacetate (R00351, EC 2.3.3.1). Catalysed by citrate synthase: H9L09_12595.
(2) Citrate => Isocitrate. Citrate <=> cis-Aconitate + H2O (R01325, EC 4.2.1.3). Catalysed by aconitate hydratase A / 2-methylisocitrate dehydratase: H9L09_00065. Then: Isocitrate <=> cis-Aconitate + H2O (R01900, EC 4.2.1.3). Catalysed by aconitate hydratase A / 2-methylisocitrate dehydratase: H9L09_00065. Alternatively: Citrate <=> Isocitrate (R01324, EC 4.2.1.3). Catalysed by aconitate hydratase A / 2-methylisocitrate dehydratase: H9L09_00065.
(3) Isocitrate => 2-Oxoglutarate. Isocitrate + NADP+ <=> Oxalosuccinate + NADPH + H+ (R01899, EC 1.1.1.42). Catalysed by isocitrate dehydrogenase: H9L09_04765. Then: Oxalosuccinate <=> 2-Oxoglutarate + CO2 (R00268, EC 1.1.1.42). Catalysed by isocitrate dehydrogenase: H9L09_04765. Alternatively: Isocitrate + NADP+ <=> 2-Oxoglutarate + CO2 + NADPH + H+ (R00267, EC 1.1.1.42). Catalysed by isocitrate dehydrogenase: H9L09_04765.

## Phosphate acetyltransferase-acetate kinase pathway, acetyl-CoA => acetate (module M00579, complete in this genome)
(1) Acetyl-CoA <=> Acetyl phosphate. Acetyl-CoA + Orthophosphate <=> CoA + Acetyl phosphate (R00230, EC 2.3.1.8). Catalysed by phosphate acetyltransferase: pta (H9L09_18165).
(2) Acetyl phosphate <=> Acetate. ATP + Acetate <=> ADP + Acetyl phosphate (R00315, EC 2.7.2.1). Catalysed by acetate kinase: H9L09_18160.

## Reductive pentose phosphate cycle (Calvin cycle) (module M00165, partly present)
(1) CO2 + D-Ribulose 1,5-bisphosphate => 3-Phospho-D-glycerate. Reaction R00024. No gene is listed for this step.
(2) 3-Phospho-D-glycerate <=> 3-Phospho-D-glyceroyl phosphate. Reaction R01512 (H9L09_21210), as in step 7 of module M00001.
(3) 3-Phospho-D-glyceroyl phosphate <=> D-Glyceraldehyde 3-phosphate. Reaction R01061 (gap), as in step 6 of module M00001.
(4) D-Glyceraldehyde 3-phosphate <=> Glycerone phosphate. Reaction R01015 (H9L09_21205), as in step 5 of module M00001.
(5) D-Glyceraldehyde 3-phosphate + Glycerone phosphate <=> D-Fructose 1,6-bisphosphate. Reaction R01068 (H9L09_03265, fbaA), as in step 4 of module M00001.
(6) D-Fructose 1,6-bisphosphate => D-Fructose 6-phosphate. D-Fructose 1,6-bisphosphate + H2O <=> D-Fructose 6-phosphate + Orthophosphate (R00762, EC 3.1.3.11). Catalysed by fructose 1,6-bisphosphate aldolase/phosphatase: H9L09_03265; fructose-1,6-bisphosphatase II: glpX (H9L09_14005).
(7) D-Fructose 6-phosphate + D-Glyceraldehyde 3-phosphate <=> D-Erythrose 4-phosphate + D-Xylulose 5-phosphate. Reaction R01067 (H9L09_05495, H9L09_05500, H9L09_21165), as in step 8 of module M00004.
(8) D-Erythrose 4-phosphate + Glycerone phosphate => Sedoheptulose 1,7-bisphosphate. Sedoheptulose 1,7-bisphosphate <=> Glycerone phosphate + D-Erythrose 4-phosphate (R01829, EC 4.1.2.13). Catalysed by fructose-bisphosphate aldolase, class II: fbaA.
(9) From the product of step 7: D-Erythrose 4-phosphate + D-Fructose 6-phosphate <=> Sedoheptulose 7-phosphate + D-Glyceraldehyde 3-phosphate. Reaction R08575 (tal), as in step 7 of module M00004.
(10) From the product of step 8: Sedoheptulose 1,7-bisphosphate => Sedoheptulose 7-phosphate. Reaction R01845. No gene is listed for this step.
(11) Sedoheptulose 7-phosphate + D-Glyceraldehyde 3-phosphate <=> D-Ribose 5-phosphate + D-Xylulose 5-phosphate. Reaction R01641 (H9L09_05495, H9L09_05500, H9L09_21165), as in step 6 of module M00004.
(12) D-Ribose 5-phosphate <=> D-Ribulose 5-phosphate. Reaction R01056 (H9L09_02830), as in step 5 of module M00004.
(13) From the product of step 11: D-Xylulose 5-phosphate <=> D-Ribulose 5-phosphate. Reaction R01529 (rpe), as in step 4 of module M00004.
(14) D-Ribulose 5-phosphate => D-Ribulose 1,5-bisphosphate. Reaction R01523. No gene is listed for this step.

## Reductive citrate cycle (Arnon-Buchanan cycle) (module M00173, partly present)
(1) Acetyl-CoA <=> Pyruvate. 2 Reduced ferredoxin + Acetyl-CoA + CO2 + 2 H+ <=> 2 Oxidized ferredoxin + Pyruvate + CoA (R01196, EC 1.2.7.1, 1.2.7.11). Catalysed by pyruvate ferredoxin oxidoreductase alpha subunit: porA (H9L09_19045); pyruvate ferredoxin oxidoreductase beta subunit: H9L09_19050; pyruvate ferredoxin oxidoreductase gamma subunit: H9L09_19040; 2-oxoglutarate/2-oxoacid ferredoxin oxidoreductase subunit alpha: H9L09_11750; 2-oxoglutarate/2-oxoacid ferredoxin oxidoreductase subunit beta: H9L09_11745.
(2) Pyruvate => Phosphoenolpyruvate. ATP + Pyruvate + Orthophosphate <=> AMP + Phosphoenolpyruvate + Diphosphate (R00206, EC 2.7.9.1). Catalysed by pyruvate, orthophosphate dikinase: ppdK (H9L09_12520).
(3) Phosphoenolpyruvate => Oxaloacetate. Reaction R00345. No gene is listed for this step.
Alternative to steps 2-3: Pyruvate => Oxaloacetate. ATP + Pyruvate + HCO3- <=> ADP + Orthophosphate + Oxaloacetate (R00344, EC 6.4.1.1). Catalysed by pyruvate carboxylase: H9L09_04480.
(4) Oxaloacetate <=> (S)-Malate. (S)-Malate + NAD+ <=> Oxaloacetate + NADH + H+ (R00342, EC 1.1.1.37). Catalysed by malate dehydrogenase: H9L09_04770.
(5) (S)-Malate <=> Fumarate. (S)-Malate <=> Fumarate + H2O (R01082, EC 4.2.1.2). Catalysed by fumarate hydratase, class I: H9L09_13955; fumarate hydratase, class II: H9L09_13945.
(6) Fumarate <=> Succinate. Quinone + Succinate <=> Hydroquinone + Fumarate (R02164, EC 1.3.5.1). Catalysed by succinate dehydrogenase flavoprotein subunit: H9L09_04675, H9L09_09595; succinate dehydrogenase iron-sulfur subunit: H9L09_04680, H9L09_09600; succinate dehydrogenase cytochrome b subunit: sdhC (H9L09_04665); succinate dehydrogenase membrane anchor subunit: H9L09_04670.
(7) Succinate <=> Succinyl-CoA. ATP + Succinate + CoA <=> ADP + Orthophosphate + Succinyl-CoA (R00405, EC 6.2.1.5). Catalysed by succinyl-CoA synthetase beta subunit: sucC (H9L09_13035).
(8) Succinyl-CoA <=> 2-Oxoglutarate. 2 Reduced ferredoxin + Succinyl-CoA + CO2 + 2 H+ <=> 2 Oxidized ferredoxin + 2-Oxoglutarate + CoA (R01197, EC 1.2.7.11, 1.2.7.3). Catalysed by 2-oxoglutarate/2-oxoacid ferredoxin oxidoreductase subunit alpha: H9L09_11750; 2-oxoglutarate/2-oxoacid ferredoxin oxidoreductase subunit beta: H9L09_11745.
(9) 2-Oxoglutarate <=> Isocitrate. Reaction R00267 (H9L09_04765), as in step 3 of module M00010.
(10) Isocitrate => cis-Aconitate. Reaction R01900 (H9L09_00065), as in step 2 of module M00010.
(11) cis-Aconitate => Citrate. Reaction R01325 (H9L09_00065), as in step 2 of module M00010.
(12) Citrate => (3S)-Citryl-CoA. Reaction R01322. No gene is listed for this step.
(13) (3S)-Citryl-CoA => Oxaloacetate + Acetyl-CoA. Reaction R00354. No gene is listed for this step.

## Propanoyl-CoA metabolism, propanoyl-CoA => succinyl-CoA (module M00741, partly present)
(1) Propanoyl-CoA => (S)-Methylmalonyl-CoA. ATP + Propanoyl-CoA + HCO3- <=> ADP + Orthophosphate + (S)-Methylmalonyl-CoA (R01859, EC 6.4.1.3). Catalysed by acetyl-CoA/propionyl-CoA/long-chain acyl-CoA carboxylase, biotin carboxylase, biotin carboxyl carrier protein: H9L09_04465, H9L09_09450; acetyl-CoA/propionyl-CoA carboxylase carboxyl transferase subunit: H9L09_02010; propionyl-CoA/long-chain acyl-CoA carboxylase carboxyl transferase subunit: H9L09_04390; acyl-CoA carboxylase epsilon subunit: H9L09_04395.
(2) (S)-Methylmalonyl-CoA => (R)-Methylmalonyl-CoA. (R)-Methylmalonyl-CoA <=> (S)-Methylmalonyl-CoA (R02765, EC 5.1.99.1). Catalysed by methylmalonyl-CoA/ethylmalonyl-CoA epimerase: mce (H9L09_15945).
(3) (R)-Methylmalonyl-CoA <=> Succinyl-CoA (R00833, EC 5.4.99.2). Catalysed by methylmalonyl-CoA mutase, N-terminal domain: H9L09_04655.

## Further reactions
Acetyl-CoA => Malonyl-CoA. ATP + Acetyl-CoA + HCO3- <=> ADP + Orthophosphate + Malonyl-CoA (R00742, EC 6.4.1.2). Catalysed by acetyl-CoA carboxylase biotin carboxyl carrier protein: H9L09_09670; acetyl-CoA/propionyl-CoA/long-chain acyl-CoA carboxylase, biotin carboxylase, biotin carboxyl carrier protein: H9L09_04465, H9L09_09450; acetyl-CoA/propionyl-CoA carboxylase carboxyl transferase subunit: H9L09_02010.
3-Hydroxypropionyl-CoA => Propenoyl-CoA. 3-Hydroxypropionyl-CoA <=> Propenoyl-CoA + H2O (R03045, EC 4.2.1.17). Catalysed by 3-hydroxyacyl-CoA dehydrogenase / enoyl-CoA hydratase / 3-hydroxybutyryl-CoA epimerase: H9L09_08510.
Crotonoyl-CoA <=> (S)-3-Hydroxybutanoyl-CoA. (S)-3-Hydroxybutanoyl-CoA <=> Crotonoyl-CoA + H2O (R03026, EC 4.2.1.17). Catalysed by 3-hydroxyacyl-CoA dehydrogenase / enoyl-CoA hydratase / 3-hydroxybutyryl-CoA epimerase: H9L09_08510.
(S)-3-Hydroxybutanoyl-CoA <=> Acetoacetyl-CoA. (S)-3-Hydroxybutanoyl-CoA + NAD+ <=> Acetoacetyl-CoA + NADH + H+ (R01975, EC 1.1.1.35). Catalysed by 3-hydroxyacyl-CoA dehydrogenase / enoyl-CoA hydratase / 3-hydroxybutyryl-CoA epimerase: H9L09_08510.
Acetoacetyl-CoA <=> Acetyl-CoA. 2 Acetyl-CoA <=> CoA + Acetoacetyl-CoA (R00238, EC 2.3.1.9). Catalysed by acetyl-CoA C-acetyltransferase: H9L09_02890, H9L09_08515, H9L09_15950, H9L09_20585, H9L09_21080, H9L09_21370.
Crotonoyl-CoA => (2S)-Ethylmalonyl-CoA. (2S)-Ethylmalonyl-CoA + NADP+ <=> Crotonoyl-CoA + CO2 + NADPH + H+ (R09291, EC 1.3.1.85). Catalysed by crotonyl-CoA carboxylase/reductase: ccrA (H9L09_18030).
(2S)-Ethylmalonyl-CoA <=> (2R)-Ethylmalonyl-CoA (R09979, EC 5.1.99.1). Catalysed by methylmalonyl-CoA/ethylmalonyl-CoA epimerase: mce.
(2R)-Ethylmalonyl-CoA <=> (2S)-Methylsuccinyl-CoA (R09292, EC 5.4.99.63). Catalysed by ethylmalonyl-CoA mutase: H9L09_15850.
Hydrogen peroxide => Oxygen. 2 Hydrogen peroxide <=> Oxygen + 2 H2O (R00009, EC 1.11.1.6). Catalysed by catalase: H9L09_03645, H9L09_20925.
Glycine => L-Serine. 5,10-Methylenetetrahydrofolate + Glycine + H2O <=> Tetrahydrofolate + L-Serine (R00945, EC 2.1.2.1). Catalysed by glycine hydroxymethyltransferase: H9L09_18630.
(S)-Malate <=> Pyruvate. (S)-Malate + NAD+ <=> Pyruvate + CO2 + NADH + H+ (R00214, EC 1.1.1.38). Catalysed by malate dehydrogenase (oxaloacetate-decarboxylating): H9L09_03540, H9L09_15655.
Acetate => Acetyl-CoA. ATP + Acetate + CoA <=> AMP + Diphosphate + Acetyl-CoA (R00235, EC 6.2.1.1). Catalysed by acetyl-CoA synthetase: acsA (H9L09_03300), acs (H9L09_10345).
10-Formyltetrahydrofolate => 5,10-Methenyltetrahydrofolate. 5,10-Methenyltetrahydrofolate + H2O <=> 10-Formyltetrahydrofolate + H+ (R01655, EC 3.5.4.9). Catalysed by methylenetetrahydrofolate dehydrogenase (NADP+) / methenyltetrahydrofolate cyclohydrolase: H9L09_04780.
5,10-Methenyltetrahydrofolate => 5,10-Methylenetetrahydrofolate. 5,10-Methylenetetrahydrofolate + NADP+ <=> 5,10-Methenyltetrahydrofolate + NADPH (R01220, EC 1.5.1.5). Catalysed by methylenetetrahydrofolate dehydrogenase (NADP+) / methenyltetrahydrofolate cyclohydrolase: H9L09_04780.
5,10-Methylenetetrahydrofolate => 5-Methyltetrahydrofolate. 5-Methyltetrahydrofolate + NAD+ <=> 5,10-Methylenetetrahydrofolate + NADH + H+ (R07168, EC 1.5.1.54). Catalysed by methylenetetrahydrofolate reductase (NADH): metF (H9L09_01020).
3-Oxopropanoate => Acetyl-CoA. 3-Oxopropanoate + CoA + NAD+ <=> Acetyl-CoA + CO2 + NADH + H+ (R00705, EC 1.2.1.18, 1.2.1.27). Catalysed by malonate-semialdehyde dehydrogenase (acetylating) / methylmalonate-semialdehyde dehydrogenase: H9L09_16405.
3-Oxopropanoate => Acetyl-CoA. 3-Oxopropanoate + CoA + NADP+ <=> Acetyl-CoA + CO2 + NADPH + H+ (R00706, EC 1.2.1.18). Catalysed by malonate-semialdehyde dehydrogenase (acetylating) / methylmalonate-semialdehyde dehydrogenase: H9L09_16405.
O-Acetyl-L-serine + Hydrogen sulfide => L-Cysteine. O-Acetyl-L-serine + Hydrogen sulfide <=> L-Cysteine + Acetate (R00897, EC 2.5.1.47). Catalysed by cysteine synthase: H9L09_11535.
D-Ribose 5-phosphate <=> 5-Phospho-alpha-D-ribose 1-diphosphate. ATP + D-Ribose 5-phosphate <=> AMP + 5-Phospho-alpha-D-ribose 1-diphosphate (R01049, EC 2.7.6.1). Catalysed by ribose-phosphate pyrophosphokinase: H9L09_03395, H9L09_13580.
L-threo-3-Methylaspartate => Mesaconate. L-threo-3-Methylaspartate <=> Mesaconate + Ammonia (R03696, EC 4.3.1.2). Catalysed by methylaspartate ammonia-lyase: H9L09_01760.
(Z)-But-2-ene-1,2,3-tricarboxylate <=> (2S,3R)-3-Hydroxybutane-1,2,3-tricarboxylate. (2S,3R)-3-Hydroxybutane-1,2,3-tricarboxylate <=> (Z)-But-2-ene-1,2,3-tricarboxylate + H2O (R04425, EC 4.2.1.99). Catalysed by aconitate hydratase A / 2-methylisocitrate dehydratase: H9L09_00065.
(S)-Malate <=> Acetyl-CoA + Glyoxylate. (S)-Malate + CoA <=> Acetyl-CoA + H2O + Glyoxylate (R00472, EC 2.3.3.9). Catalysed by malate synthase: H9L09_05915.
Pyruvate => Acetyl-CoA. Pyruvate + CoA + NAD+ <=> Acetyl-CoA + CO2 + NADH + H+ (R00209, EC 1.2.1.104). Catalysed by pyruvate dehydrogenase E1 component subunit alpha: pdhA (H9L09_03295); pyruvate dehydrogenase E1 component subunit beta: H9L09_03290; pyruvate dehydrogenase E1 component: aceE (H9L09_01975); dihydrolipoyl dehydrogenase: lpdA; pyruvate dehydrogenase E2 component (dihydrolipoyllysine-residue acetyltransferase): sucB (H9L09_01580), H9L09_03285, H9L09_05575.
Crotonoyl-CoA => Butanoyl-CoA. Butanoyl-CoA + NADP+ <=> Crotonoyl-CoA + NADPH + H+ (R09738, EC 1.3.1.86). Catalysed by crotonyl-CoA reductase: ccrA (H9L09_15910).
(S)-3-Hydroxybutanoyl-CoA <=> Acetoacetyl-CoA. (S)-3-Hydroxybutanoyl-CoA + NADP+ <=> Acetoacetyl-CoA + NADPH + H+ (R01976, EC 1.1.1.157). Catalysed by 3-hydroxybutyryl-CoA dehydrogenase: H9L09_15880.
2-Oxoglutarate => Succinyl-CoA. 2-Oxoglutarate + CoA + NAD+ <=> Succinyl-CoA + CO2 + NADH + H+ (R08549, EC 1.2.1.105). Catalysed by dihydrolipoyl dehydrogenase: lpdA; multifunctional 2-oxoglutarate metabolism enzyme: H9L09_15670.
alpha-D-Glucose 6-phosphate <=> beta-D-Fructose 6-phosphate (R02740, EC 5.3.1.9). Catalysed by glucose-6-phosphate isomerase: H9L09_21175.
L-Serine => Ammonia + Pyruvate. L-Serine <=> Pyruvate + Ammonia (R00220, EC 4.3.1.19). Catalysed by threonine dehydratase: H9L09_04715, H9L09_13850.
Ammonia => Carbamoyl phosphate. ATP + Ammonia + HCO3- <=> ADP + Carbamoyl phosphate + H2O (R00150, EC 2.7.2.2). Catalysed by carbamate kinase: H9L09_19370, H9L09_20645.
Formate => CO2. Formate + NAD+ <=> H+ + CO2 + NADH (R00519, EC 1.17.1.9). Catalysed by formate dehydrogenase major subunit: H9L09_18290, H9L09_18295; formate dehydrogenase iron-sulfur subunit: H9L09_18300.
D-Gluconic acid => 6-Phospho-D-gluconate. ATP + D-Gluconic acid <=> ADP + 6-Phospho-D-gluconate (R01737, EC 2.7.1.12). Catalysed by gluconokinase: H9L09_02300.
Formaldehyde => Formate. Formaldehyde + NAD+ + H2O <=> Formate + NADH + H+ (R00604, EC 1.2.1.46). Catalysed by glutathione-independent formaldehyde dehydrogenase: fdhA (H9L09_02605), fdhA (H9L09_06310).
Formaldehyde => Formate. S-(Hydroxymethyl)glutathione + NAD+ <=> S-Formylglutathione + NADH + H+ (R06983, EC 1.1.1.284). Catalysed by S-(hydroxymethyl)glutathione dehydrogenase / alcohol dehydrogenase: H9L09_18065.
Formaldehyde => 5,10-Methylenetetrahydromethanopterin. 5,6,7,8-Tetrahydromethanopterin + Formaldehyde <=> 5,10-Methylenetetrahydromethanopterin + H2O (R08058, EC 4.2.1.147). Catalysed by 5,6,7,8-tetrahydromethanopterin hydro-lyase: fae (H9L09_15330).

## Other genes on the map
H9L09_20360: glucose 1-dehydrogenase [K22969; EC 1.1.1.47]

## Modules complete in this genome
Serine biosynthesis, glycerate-3P => serine (M00020)
Citrate cycle, first carbon oxidation, oxaloacetate => 2-oxoglutarate (M00010)
Glycolysis, core module involving three-carbon compounds (M00002)
Pentose phosphate pathway (Pentose phosphate cycle) (M00004)
PRPP biosynthesis, ribose-5P => PRPP (M00005)
Pentose phosphate pathway, oxidative phase, glucose-6P => ribulose-5P (M00006)
Glycolysis (Embden-Meyerhof pathway), glucose => pyruvate (M00001)
Pentose phosphate pathway, non-oxidative phase, fructose-6P => ribose-5P (M00007)
Entner-Doudoroff pathway, glucose-6P => glyceraldehyde-3P + pyruvate (M00008)
Glycine cleavage system (M00621)
Phosphate acetyltransferase-acetate kinase pathway, acetyl-CoA => acetate (M00579)
Pyruvate oxidation, pyruvate => acetyl-CoA (M00307)
